Phenylalanine metabolism in Bacteroides nov ERR2221137
Subsystem of AGORA2 Bacteroides nov ERR2221137, a genome-scale metabolic model of Bacteroides nov ERR2221137, version 2.01. It holds 11 reactions and 10 genes.

- D-Erythrose 4-phosphate + H2O + Phosphoenolpyruvate -> 2-Dehydro-3-deoxy-D-arabino-heptonate 7-phosphate + phosphate in the cytosol. 3-deoxy-D-arabino-heptulosonate 7-phosphate synthetase (EC 4.1.2.15), encoded by ERR2221137.contigs.RAST.CDS.3830 and unknown genes.
- 2-Dehydro-3-deoxy-D-arabino-heptonate 7-phosphate -> 3-Dehydroquinate + phosphate in the cytosol. 3-dehydroquinate synthase (EC 4.2.3.4), encoded by ERR2221137.contigs.RAST.CDS.3868.
- 3-Dehydroquinate -> 3-Dehydroshikimate + H2O in the cytosol. 3-dehydroquinate dehydratase, irreversible (EC 4.2.1.10), encoded by ERR2221137.contigs.RAST.CDS.4056.
- 3-Dehydroshikimate + H+ + NADPH <-> NADP+ + Shikimate in the cytosol. shikimate dehydrogenase (EC 1.1.1.25), encoded by ERR2221137.contigs.RAST.CDS.1266.
- ATP + Shikimate -> ADP + H+ + Shikimate 5-phosphate in the cytosol. shikimate kinase (EC 2.7.1.71), encoded by ERR2221137.contigs.RAST.CDS.1469.
- Phosphoenolpyruvate + Shikimate 5-phosphate <-> 5-O-(1-Carboxyvinyl)-3-phosphoshikimate + phosphate in the cytosol. 3-phosphoshikimate 1-carboxyvinyltransferase (EC 2.5.1.19), encoded by ERR2221137.contigs.RAST.CDS.2474.
- 5-O-(1-Carboxyvinyl)-3-phosphoshikimate -> chorismate + phosphate in the cytosol. chorismate synthase (EC 4.2.3.5), encoded by ERR2221137.contigs.RAST.CDS.1028.
- chorismate -> Prephenate in the cytosol. chorismate mutase (EC 5.4.99.5), no gene assigned.
- L-Arogenate + Oxaloacetate <-> L-aspartate + Prephenate in the cytosol. L-arogenate:2-oxoglutarate aminotransferase (EC 2.6.1.57), encoded by ERR2221137.contigs.RAST.CDS.3831.
- H+ + Prephenate -> CO2 + H2O + keto-phenylpyruvate in the cytosol. prephenate dehydratase (EC 4.2.1.51), encoded by ERR2221137.contigs.RAST.CDS.3832.
- 2-Oxoglutarate + L-phenylalanine <-> L-glutamate + keto-phenylpyruvate in the cytosol. Phenylalanine Transaminase (EC 2.6.1.1, 2.6.1.42, 2.6.1.5, 2.6.1.57, 2.6.1.58, 2.6.1.9), encoded by ERR2221137.contigs.RAST.CDS.3831 or (unknown gene and ERR2221137.contigs.RAST.CDS.3222).

Genes: ERR2221137.contigs.RAST.CDS.1028, ERR2221137.contigs.RAST.CDS.3830, ERR2221137.contigs.RAST.CDS.3868, ERR2221137.contigs.RAST.CDS.4056, ERR2221137.contigs.RAST.CDS.3831, ERR2221137.contigs.RAST.CDS.3222, ERR2221137.contigs.RAST.CDS.3832, ERR2221137.contigs.RAST.CDS.2474, ERR2221137.contigs.RAST.CDS.1266, ERR2221137.contigs.RAST.CDS.1469